bin_58_operams (gzampieri/coco_paper): Glycine, serine and threonine metabolism
Organism: an organism or community that the file does not name
3 reactions and 4 genes.
The model file names no subsystems; reactions are grouped by the subsystem or pathway that their identifiers have in BiGG, VMH, KEGG or MetaCyc, so a group may be only a fragment of its pathway.

1. Glycine-cleavage complex, EC 1.4.4.2
   Glycine + H+ + Lipoylprotein => CO2 + S Aminomethyldihydrolipoylprotein  (cytosol)
   Genes: bin_58_operams__25_32 or bin_58_operams__25_33 or (bin_58_operams__25_28 and bin_58_operams__25_32 and bin_58_operams__25_33) or (bin_58_operams__25_28 and bin_58_operams__25_32 and bin_58_operams__25_33 and bin_58_operams__25_34)

2. Dihydrolipoamide dehydrogenase
   Nicotinamide adenine dinucleotide + Dihydrolipoyl carrier protein LarG => H+ + Nicotinamide adenine dinucleotide - reduced + Lipoyl carrier protein LarG  (cytosol)
   Genes: bin_58_operams__25_28

3. 2-Oxobutanoate dehydrogenase, cytosolic
   2-Oxobutanoate + Coenzyme A + Nicotinamide adenine dinucleotide => CO2 + Nicotinamide adenine dinucleotide - reduced + Propanoyl-CoA  (cytosol)
   Genes: bin_58_operams__25_28

Genes: bin_58_operams__25_32, bin_58_operams__25_33, bin_58_operams__25_28, bin_58_operams__25_34